One subsystem of SRR9220141.asm1 (Gibbons-Lab/2021_microbiome_course_data), a genome-scale metabolic model of an organism or community that the file does not name: 8 reactions and 4 genes.
The model file names no subsystems; reactions are grouped by the subsystem or pathway that their identifiers have in BiGG, VMH, KEGG or MetaCyc, so a group may be only a fragment of its pathway.

1. Carboxymycobactin secretion  to periplasm
   Carboxymycobactin T (R=8 carbon, final carbon is carboxyl group) [cytosol] + H+ [periplasm] => Carboxymycobactin T (R=8 carbon, final carbon is carboxyl group) [periplasm] + H+ [cytosol]

2. Carboxymycobactin secretion  to extracellular
   Carboxymycobactin T (R=8 carbon, final carbon is carboxyl group) [periplasm] + H+ [periplasm] => Carboxymycobactin T (R=8 carbon, final carbon is carboxyl group) [extracellular space] + H+ [cytosol]

3. Iron transport from ferric dicitrate via ABC system  periplasm
   ATP [cytosol] + Fe(III)dicitrate [periplasm] + H2O [cytosol] => ADP [cytosol] + Fe(III)dicitrate [cytosol] + H+ [cytosol] + Phosphate [cytosol]
   Genes: k141_146_54 or k141_25_50 or (k141_146_52 and k141_146_54)

4. Ferric dicitrate chelation
   2 Citrate + Iron (Fe3+) <=> Fe(III)dicitrate  (cytosol)
   Genes: none (spontaneous)

5. Ferrypioverdine  Pputida specific  Ton dependent transport
   Ferrypyoverdine P putida KT2440 specific [extracellular space] + H+ [periplasm] => Ferrypyoverdine P putida KT2440 specific [periplasm] + H+ [cytosol]

6. Ferrypyoverdine  dissociation reduction  Pputida specific
   2 Ferrypyoverdine P putida KT2440 specific + Reduced pyrroloquinoline-quinone <=> 2 Fe2+ + 2 H+ + Pyrroloquinoline-quinone + 2 Pyoverdine P putida specific  (periplasm)

7. Pyoverdine export system
   ATP [cytosol] + H2O [cytosol] + Pyoverdine P putida specific [periplasm] => ADP [cytosol] + H+ [cytosol] + Phosphate [cytosol] + Pyoverdine P putida specific [extracellular space]
   Genes: k141_116_7

8. Ferripyoverdine complex formation  P putida KT2440 specific
   Iron (Fe3+) + Pyoverdine P putida specific <=> Ferrypyoverdine P putida KT2440 specific  (extracellular space)
   Genes: none (spontaneous)

Genes: k141_146_54, k141_25_50, k141_146_52, k141_116_7

Subsystem: Iron uptake and metabolism